Amino sugar and nucleotide sugar metabolism in Bacteroides ovatus ATCC 8483
Subsystem of . (ModelSEED/MicrobiomeNotebooks), a genome-scale metabolic model of Bacteroides ovatus ATCC 8483. It holds 14 reactions and 25 genes.
The model file names no subsystems; reactions are grouped by the subsystem or pathway that their identifiers have in BiGG, VMH, KEGG or MetaCyc, so a group may be only a fragment of its pathway.

1. N-Acetylneuraminate pyruvate-lyase (N-acetyl-D-mannosamine-forming) (rxn01322_c0), EC 2.7.1.59, 4.1.3.3, 4.2.1.66
   Neu5Ac <=> Pyruvate + N-Acetyl-D-mannosamine  (cytosol)
   Genes: EMALNL_17225 or EMALNL_21715

2. N-acetyl-D-glucosamine 2-epimerase (rxn00897_c0), EC 2.7.1.59, 5.1.3.8
   N-Acetyl-D-glucosamine <=> N-Acetyl-D-mannosamine  (cytosol)
   Genes: EMALNL_15385 or EMALNL_15485 or EMALNL_17230

3. N-acetylmuramate 6-phosphate hydro-lyase (N-acetyl-D-glucosamine 6-phosphate forming) (rxn08044_c0), EC 4.2.1.126
   H2O + MurNAc 6-phosphate <=> H+ + D-Lactate + N-Acetyl-D-glucosamine 6-phosphate  (cytosol)
   Genes: EMALNL_07660

4. N-Acetyl-D-glucosamine-6-phosphate amidohydrolase (rxn01484_c0), EC 3.5.1.25
   H2O + N-Acetyl-D-glucosamine 6-phosphate <=> Acetate + D-Glucosamine phosphate  (cytosol)
   Genes: EMALNL_07425 or EMALNL_18815 or EMALNL_18820

5. D-glucosamine-6-phosphate aminohydrolase (ketol isomerizing) (rxn00552_c0), EC 3.5.99.6
   H2O + D-Glucosamine phosphate => NH3 + D-fructose-6-phosphate  (cytosol)
   Genes: EMALNL_07420 or EMALNL_10880 or EMALNL_14630

6. D-Glucosamine 1-phosphate 1,6-phosphomutase (rxn01485_c0), EC 5.4.2.10
   D-Glucosamine1-phosphate <=> D-Glucosamine phosphate  (cytosol)
   Genes: EMALNL_09410

7. N-Acetyl-D-glucosamine 1-phosphate 1,6-phosphomutase (rxn01505_c0), EC 5.4.2.3
   N-Acetyl-D-glucosamine 6-phosphate => N-Acetyl-D-glucosamine1-phosphate  (cytosol)

8. UTP:N-acetyl-alpha-D-glucosamine-1-phosphate uridylyltransferase (rxn00293_c0), EC 2.7.7.23
   UTP + N-Acetyl-D-glucosamine1-phosphate => PPi + UDP-N-acetylglucosamine  (cytosol)

9. UDP-N-acetyl-D-glucosamine 2-epimerase (rxn00292_c0), EC 3.2.1.183, 5.1.3.14
   H2O + UDP-N-acetylglucosamine => UDP + N-Acetyl-D-mannosamine  (cytosol)
   Genes: EMALNL_16270

10. UDP-N-acetyl-D-glucosamine 4-epimerase (rxn00295_c0), EC 5.1.3.2, 5.1.3.7
   UDP-N-acetylglucosamine <=> UDP-N-acetyl-D-galactosamine  (cytosol)
   Genes: EMALNL_19835

11. UDP-N-acetyl-D-glucosamine 2-epimerase (rxn00297_c0), EC 5.1.3.14
   UDP-N-acetylglucosamine <=> UDP-N-acetyl-D-mannosamine  (cytosol)
   Genes: EMALNL_16270

12. Phosphoenolpyruvate:UDP-N-acetyl-D-glucosamine 1-carboxyvinyl-transferase (rxn00461_c0), EC 2.5.1.7
   UDP-N-acetylglucosamine + Phosphoenolpyruvate => Phosphate + UDP-N-acetylglucosamine enolpyruvate  (cytosol)
   Genes: EMALNL_23820

13. UDP-N-acetylmuramate:NADP+ oxidoreductase (rxn02285_c0), EC 1.1.1.158, 1.3.1.98
   NADP + UDP-MurNAc <=> NADPH + H+ + UDP-N-acetylglucosamine enolpyruvate  (cytosol)
   Genes: EMALNL_20995 or EMALNL_20995

14. chitobiose N-acetylglucosaminohydrolase (rxn00016_c0), EC 3.2.1.52
   H2O + Chitobiose => 2 N-Acetyl-D-glucosamine  (cytosol)
   Genes: EMALNL_11795 or EMALNL_22490 or EMALNL_01135 or EMALNL_02125 or EMALNL_05910 or EMALNL_06025 or EMALNL_24055 or EMALNL_24075

Genes: EMALNL_17225, EMALNL_21715, EMALNL_16270, EMALNL_19835, EMALNL_07425, EMALNL_18815, EMALNL_18820, EMALNL_07660, EMALNL_07420, EMALNL_10880, EMALNL_14630, EMALNL_20995, EMALNL_23820, EMALNL_11795, EMALNL_22490, EMALNL_01135, EMALNL_02125, EMALNL_05910, EMALNL_06025, EMALNL_24055, EMALNL_24075, EMALNL_15385, EMALNL_15485, EMALNL_17230, EMALNL_09410